2702.507 (emmamglass/bacterialvaginosis_interactions): Drug metabolism - cytochrome P450
Organism: Gardnerella vaginalis
4 reactions and 2 genes.
The model file names no subsystems; reactions are grouped by the subsystem or pathway that their identifiers have in BiGG, VMH, KEGG or MetaCyc, so a group may be only a fragment of its pathway.
The model names genes by KEGG entries, such as abs:AZOBR_p1130155. These are probably homologs, not this organism's own genes.

1. 4-Glutathionyl Cyclophosphamide Hydrolase, EC 2.5.1.18
   Aldophosphamide + GSH <-> 4-Glutathionyl cyclophosphamide + H2O  (cytosol)
   Genes: abs:AZOBR_p1130155

2. 2-phenyl-1,3-propanediol monocarbamate:NAD+ oxidoreductase, EC 1.1.1.1
   2-Phenyl-1,3-propanediol monocarbamate + NAD <-> 3-Carbamoyl-2-phenylpropionaldehyde + NADH + H+  (cytosol)
   Genes: gvg:HMPREF0421_20841

3. 4-hydroxy-5-phenyltetrahydro-1,3-oxazin-2-one:NAD+ oxidoreductase, EC 1.1.1.1
   4-Hydroxy-5-phenyltetrahydro-1,3-oxazin-2-one + NAD -> 5-Phenyl-1,3-oxazinane-2,4-dione + NADH + H+  (cytosol)
   Genes: gvg:HMPREF0421_20841

4. alcophosphamide:NAD+ oxidoreductase, EC 1.1.1.1
   NADH + H+ + Aldophosphamide <-> Alcophosphamide + NAD  (cytosol)
   Genes: gvg:HMPREF0421_20841

Genes: abs:AZOBR_p1130155, gvg:HMPREF0421_20841